Cardiolipin Biosynthesis CL(14:0/16:1(9Z)/20:3(5Z,8Z,11Z)/20:4(5Z,8Z,11Z,14Z)) (SMP0082977, PW083995)

Organism: Caenorhabditis elegans
Category: Metabolic

Description
Cardiolipin (CL) is an important component of the inner mitochondrial membrane where it constitutes about 20% of the total lipid composition. It is essential for the optimal function of numerous enzymes that are involved in mitochondrial energy metabolism (Wikipedia). Cardiolipin biosynthesis occurs mainly in the mitochondria, but there also exists an alternative synthesis route for CDP-diacylglycerol that takes place in the endoplasmic reticulum. This second route may supplement this pathway. All membrane-localized enzymes are coloured dark green in the image. First, dihydroxyacetone phosphate (or glycerone phosphate) from glycolysis is used by the cytosolic enzyme glycerol-3-phosphate dehydrogenase [NAD(+)] to synthesize sn-glycerol 3-phosphate. Second, the mitochondrial outer membrane enzyme glycerol-3-phosphate acyltransferase esterifies an acyl-group to the sn-1 position of sn-glycerol 3-phosphate to form 1-acyl-sn-glycerol 3-phosphate (lysophosphatidic acid or LPA). Third, the enzyme 1-acyl-sn-glycerol-3-phosphate acyltransferase converts LPA into phosphatidic acid (PA or 1,2-diacyl-sn-glycerol 3-phosphate) by esterifying an acyl-group to the sn-2 position of the glycerol backbone. PA is then transferred to the inner mitochondrial membrane to continue cardiolipin synthesis. Fourth, magnesium-dependent phosphatidate cytidylyltransferase catalyzes the conversion of PA into CDP-diacylglycerol. Fifth, CDP-diacylglycerol--glycerol-3-phosphate 3-phosphatidyltransferase synthesizes phosphatidylglycerophosphate (PGP). Sixth, phosphatidylglycerophosphatase and protein-tyrosine phosphatase dephosphorylates PGP to form phosphatidylglycerol (PG). Last, cardiolipin synthase catalyzes the synthesis of cardiolipin by transferring a phosphatidyl group from a second CDP-diacylglycerol to PG.

Steps
1. NADH + Dihydroxyacetone phosphate + Hydrogen Ion => NAD + Glycerol 3-phosphate; catalysed by Glycerol-3-phosphate dehydrogenase [NAD(+)], cytoplasmic (gpdh-2)
2. Tetradecanoyl-CoA + Glycerol 3-phosphate => Coenzyme A + LPA(14:0/0:0); catalysed by Probable glycerol-3-phosphate acyltransferase, mitochondrial (acl-6)
3. LPA(14:0/0:0) + Palmitoleyl-CoA => Coenzyme A + PA(14:0/16:1(9Z)); catalysed by Putative 1-acyl-sn-glycerol-3-phosphate acyltransferase acl-1 (acl-1)
4. Transport: PA(14:0/16:1(9Z)) [Mitochondrial Outer Membrane] => PA(14:0/16:1(9Z)) [Mitochondrial Inner Membrane]
5. Cytidine triphosphate + PA(14:0/16:1(9Z)) => CDP-DG(14:0/16:1(9Z)) + Pyrophosphate; catalysed by Phosphatidate cytidylyltransferase (cdgs-1); EC 2.7.7.41
6. CDP-DG(14:0/16:1(9Z)) + Glycerol 3-phosphate => Cytidine monophosphate + PGP(14:0/16:1(9Z)); catalysed by CDP-diacylglycerol--glycerol-3-phosphate 3-phosphatidyltransferase (pgs-1); EC 2.7.8.5
7. Water + PGP(14:0/16:1(9Z)) => PG(14:0/16:1(9Z)) + Phosphate; catalysed by Uncharacterized protein (F13D11.3)
8. PG(14:0/16:1(9Z)) + CDP-DG(20:3(5Z,8Z,11Z)/20:4(5Z,8Z,11Z,14Z)) => Cytidine monophosphate + CL(14:0/16:1(9Z)/20:3(5Z,8Z,11Z)/20:4(5Z,8Z,11Z,14Z)); catalysed by Probable cardiolipin synthase (CMP-forming) (crls-1)

Linked pathways
Glycolysis via Dihydroxyacetone phosphate

Proteins
Probable glycerol-3-phosphate dehydrogenase 2 (gpdh-2, P34517); Probable cardiolipin synthase (CMP-forming) (crls-1, O01916); Uncharacterized protein (F13D11.3, Q19388); CDP-diacylglycerol--glycerol-3-phosphate 3-phosphatidyltransferase (pgs-1, Q9BL79); Phosphatidate cytidylyltransferase (cdgs-1, P53439); Putative 1-acyl-sn-glycerol-3-phosphate acyltransferase acl-1 (acl-1, Q93841); Probable glycerol-3-phosphate acyltransferase, mitochondrial (acl-6, Q22949)

Metabolites
CDP-DG(14:0/16:1(9Z)); CDP-DG(20:3(5Z,8Z,11Z)/20:4(5Z,8Z,11Z,14Z)); CL(14:0/16:1(9Z)/20:3(5Z,8Z,11Z)/20:4(5Z,8Z,11Z,14Z)); Coenzyme A; Cytidine monophosphate; Cytidine triphosphate; Dihydroxyacetone phosphate; Glycerol 3-phosphate; Hydrogen Ion; LPA(14:0/0:0); NAD; NADH; PA(14:0/16:1(9Z)); PG(14:0/16:1(9Z)); PGP(14:0/16:1(9Z)); Palmitoleyl-CoA; Phosphate; Pyrophosphate; Tetradecanoyl-CoA; Water